Glycine and Serine Metabolism in Escherichia coli str. K-12 substr. MG1655
Subsystem of succinateaerobicNH4 (SBRG/MetPath), a genome-scale metabolic model of Escherichia coli str. K-12 substr. MG1655. It holds 14 reactions and 15 genes.

reaction | equation | compartment | EC | gene rule | PMID
D-serine dehydrogenase | NADP+ + D-Serine ⇌ 2-Aminomalonate semialdehyde + H+ + NADPH | cytosol | - | ydfG [b1539] | -
L-serine dehydrogenase | NADP+ + L-Serine ⇌ 2-Aminomalonate semialdehyde + H+ + NADPH | cytosol | 1.1.1.276 | ydfG [b1539] | -
Glycerate kinase | ATP + (R)-Glycerate → D-Glycerate 2-phosphate + ADP + H+ | cytosol | 2.7.1.165, 2.7.1.31 | garK [b3124] | -
N-methyltryptophan oxidase | N-Methyltryptophan + H2O + O2 → Formaldehyde + Hydrogen peroxide + L-Tryptophan | cytosol | 1.5.3.2 | solA [b1059] | -
Phosphoglycerate dehydrogenase | 3-Phospho-D-glycerate + NAD+ → 3-Phosphohydroxypyruvate + H+ + NADH | cytosol | 1.1.1.95 | serA [b2913] | -
Phosphoserine transaminase | 3-Phosphohydroxypyruvate + L-Glutamate → 2-Oxoglutarate + O-Phospho-L-serine | cytosol | 2.6.1.52 | serC [b0907] | -
Phosphoserine phosphatase (L-serine) | H2O + O-Phospho-L-serine → Phosphate + L-Serine | cytosol | 3.1.3.3 | serB [b4388] | -
Glycine hydroxymethyltransferase, reversible | L-Serine + 5,6,7,8-Tetrahydrofolate ⇌ Glycine + H2O + 5,10-Methylenetetrahydrofolate | cytosol | 2.1.2.1 | glyA [b2551] | -
Glycine C-acetyltransferase | Acetyl-CoA + Glycine ⇌ L-2-Amino-3-oxobutanoate + CoA | cytosol | 2.3.1.29, 2.3.1.37 | kbl [b3617] | -
L-serine deaminase | L-Serine → Ammonium + Pyruvate | cytosol | 4.3.1.15, 4.3.1.17, 4.3.1.19 | tdcG [b4471] or sdaA [b1814] or sdaB [b2797] or tnaA [b3708] | -
Phospho-L-serine phosphatase (periplasmic) | H2O + O-Phospho-L-serine → Phosphate + L-Serine | periplasm | 3.1.3.3 | aphA [b4055] | -
Sarcosine oxidase | H2O + O2 + Sarcosine → Formaldehyde + Glycine + Hydrogen peroxide | cytosol | 1.5.3.1 | solA [b1059] | -
D-serine deaminase | D-Serine → Ammonium + Pyruvate | cytosol | 4.3.1.18 | dsdA [b2366] | -
L-threonine dehydrogenase | NAD+ + L-Threonine → L-2-Amino-3-oxobutanoate + H+ + NADH | cytosol | 1.1.1.103 | tdh [b3616] | -